One subsystem of v4.1.2 (Halion1/dFBA-Y.lipo), a genome-scale metabolic model of Yarrowia lipolytica: 7 reactions and 9 genes.

reaction | equation | compartment | EC | gene rule | PMID
GPI-anchor assembly, step 2 | 6-(N-acetyl-alpha-D-glucosaminyl)-1-phosphatidyl-1D-myo-inositol + H2O <=> 6-(alpha-D-glucosaminyl)-1-phosphatidyl-1D-myo-inositol + acetate + H+ | endoplasmic reticulum | 3.5.1.89 | YALI0E21934g | 10085243
acylation of GPI inositol at 2 position, GPI-anchor assembly, step 3 | 6-(alpha-D-glucosaminyl)-1-phosphatidyl-1D-myo-inositol + palmitoyl-CoA <=> 6-(alpha-D-glucosaminyl)-O-acyl-1-phosphatidyl-1D-myo-inositol + coenzyme A | endoplasmic reticulum | 2.3.-.- | YALI0C23793g | 12714589
GPI-anchor assembly, step 5 | 6-(alpha-D-glucosaminyl)-O-acyl-1-phosphatidyl-1D-myo-inositol + dolichyl D-mannosyl phosphate <=> 6-O-[alpha-D-mannosyl-(1-4)-alpha-D-glucosaminyl]-O-acyl-1-phosphatidyl-1D-myo-inositol + dolichyl phosphate | endoplasmic reticulum | 2.4.1.- | YALI0E17391g and YALI0A20922g | 11102867
GPI-anchor assembly, step 6 | 6-O-[alpha-D-mannosyl-(1-4)-alpha-D-glucosaminyl]-O-acyl-1-phosphatidyl-1D-myo-inositol + phosphatidylethanolamine <=> 6-O-{2-O-[(2-aminoethyl)phosphoryl]-alpha-D-mannosyl-(1-4)-alpha-D-glucosaminyl}-O-acyl-1-phosphatidyl-1D-myo-inositol | endoplasmic reticulum | 2.-.-.- | YALI0F20570g | 11102867
GPI-anchor assembly, step 7 | dolichyl D-mannosyl phosphate + 6-O-{2-O-[(2-aminoethyl)phosphoryl]-alpha-D-mannosyl-(1-4)-alpha-D-glucosaminyl}-O-acyl-1-phosphatidyl-1D-myo-inositol <=> dolichyl phosphate + 6-O-{alpha-D-mannosyl-(1-6)-2-O-[(2-aminoethyl)phosphoryl]-alpha-D-mannosyl-(1-4)-alpha-D-glucosaminyl}-O-acyl-1-phosphatidyl-1D-myo-inositol | endoplasmic reticulum | 2.4.1.- | YALI0F11649g | 15623507
GPI-anchor assembly, step 8 | 6-O-{alpha-D-mannosyl-(1-6)-2-O-[(2-aminoethyl)phosphoryl]-alpha-D-mannosyl-(1-4)-alpha-D-glucosaminyl}-O-acyl-1-phosphatidyl-1D-myo-inositol + dolichyl D-mannosyl phosphate <=> 6-O-{alpha-D-mannosyl-(1-2)-alpha-D-mannosyl-(1-6)-2-O-[(2-aminoethyl)phosphoryl]-alpha-D-mannosyl-(1-4)-alpha-D-glucosaminyl}-O-acyl-1-phosphatidyl-1D-myo-inositol | endoplasmic reticulum | 2.4.1.- | YALI0D04202g | 11102867
GPI-anchor assembly, step 9 | 6-O-{alpha-D-mannosyl-(1-2)-alpha-D-mannosyl-(1-6)-2-O-[(2-aminoethyl)phosphoryl]-alpha-D-mannosyl-(1-4)-alpha-D-glucosaminyl}-O-acyl-1-phosphatidyl-1D-myo-inositol + phosphatidylethanolamine <=> 6-[6-(2-aminoethylphosphoryl)-alpha-mannosyl-(1-6)-2-(2-aminoethylphosphoryl)-alpha-mannosyl-(1-6)-alpha-2-(2-aminoethylphosphoryl)mannosyl-(1-4)-alpha-glucosaminyl]-O-acyl-1-phosphatidyl-1D-myo-inositol + diglyceride | endoplasmic reticulum | 2.-.-.- | YALI0E03960g or YALI0E12089g | 10793139

Subsystem: Glycosylphosphatidylinositol (GPI)-anchor biosynthesis